Sphingolipid metabolism in Staphylococcus epidermidis NIHLM015
Subsystem of AGORA2 Staphylococcus epidermidis NIHLM015, a genome-scale metabolic model of Staphylococcus epidermidis NIHLM015, version 2.01. It holds 5 reactions and 4 genes.

- beta-D-Galactosyl-1,4-beta-D-glucosylceramide + H2O ⇌ D-Galactose + D-glucosyl-N-acylsphingosine in the cytosol. beta-D-Galactosyl-1,4-beta-D-glucosylceramide galactohydrolase, encoded by HMPREF9978_RS09290.
- beta-D-Galactosyl-1,4-beta-D-glucosylceramide + H2O ⇌ beta D-Galactose + D-glucosyl-N-acylsphingosine in the cytosol. beta-D-Galactosyl-1,4-beta-D-glucosylceramide galactohydrolase, encoded by HMPREF9978_RS09290.
- H2O + sphingomyelin betaine → choline phosphate(1-) + N-acylsphingosine + H+ in the cytosol. Sphingomyelin Phosphodiesterase (EC 3.1.4.12), encoded by HMPREF9978_RS01830 or HMPREF9978_RS09485.
- Phosphodimethylethanolamine + S-Adenosyl-L-methionine ⇌ S-Adenosyl-L-homocysteine + choline phosphate(1-) in the cytosol. S-Adenosyl-L-Methionine:Phosphodimethylethanolamine N-Methyltransferase (EC 2.1.1.103), encoded by WP_002491087.1.
- N-methylethanolaminium phosphate(1-) + S-Adenosyl-L-methionine ⇌ Phosphodimethylethanolamine + S-Adenosyl-L-homocysteine + 2 H+ in the cytosol. S-Adenosyl-L-Methionine:Methylethanolamine Phosphate N-Methyltransferase (EC 2.1.1.103), encoded by WP_002491087.1.

Genes: HMPREF9978_RS09290, HMPREF9978_RS01830, HMPREF9978_RS09485, WP_002491087.1